One subsystem of AGORA2 Salmonella enterica subsp enterica serovar Agona str 40 E 08, a genome-scale metabolic model of Salmonella enterica subsp enterica serovar Agona str 40 E 08, version 2.01: 9 reactions and 10 genes.

1. (S)-3-Hydroxybutanoyl-coa[c] 3-epimerase, EC 5.1.2.3
   (S)-3-hydroxybutanoyl-CoA(4-) <=> (R)-3-hydroxybutanoyl-CoA(4-)  (cytosol)
   Genes: (SA40A_RS25555 or SA40A_RS09725) or (SA40A_RS09725 or SA40A_RS25555)

2. Acetyl-CoA:acetoacetyl-CoA transferase, reversible, EC 2.8.3.8
   Acetoacetyl-CoA + Acetate <=> Acetoacetate + Acetyl-CoA  (cytosol)
   Genes: SA40A_RS13065 and SA40A_RS13065

3. (R)-3-Hydroxybutanoate:NAD+ oxidoreductase, EC 1.1.1.30
   (R)-3-hydroxybutyrate + NAD+ <=> Acetoacetate + H+ + NADH  (cytosol)
   Genes: SA40A_RS08530

4. Acetyl-CoA:butyrate-CoA transferase, reversible, EC 2.8.3.8
   Acetate + Butanoyl-CoA <=> Acetyl-CoA + Butyrate  (cytosol)
   Genes: SA40A_RS13065 and SA40A_RS13065

5. Glutaconyl-1-CoA carboxy-lyase
   Glutaconoyl-CoA <=> crotonoyl-CoA(4-) + CO2  (cytosol)
   Genes: WP_001180858.1

6. acyl-CoA dehydrogenase (butanoyl-CoA), EC 1.3.8.1
   crotonoyl-CoA(4-) + H+ + NADH <=> Butanoyl-CoA + NAD+  (cytosol)
   Genes: SA40A_RS26365

7. glutaryl-CoA dehydrogenase, EC 1.3.8.6
   FAD + glutaryl-CoA(5-) + H+ => crotonoyl-CoA(4-) + CO2 + FADH2  (cytosol)

8. succinate-semialdehyde dehydrogenase (NAD), reversible, EC 1.2.1.16, 1.2.1.24
   H2O + NAD+ + Succinic semialdehyde <=> 2 H+ + NADH + Succinate  (cytosol)
   Genes: (SA40A_RS21140 or SA40A_RS18995) or WP_000450729.1

9. succinate-semialdehyde dehydrogenase (NADP), reversible, EC 1.2.1.16
   H2O + NADP+ + Succinic semialdehyde <=> 2 H+ + NADPH + Succinate  (cytosol)
   Genes: SA40A_RS09140

Subsystem: Butanoate metabolism